Pathway: Ribosome - Brevibacterium sp. BDJS002
KEGG pathway breb03010
Organism: Brevibacterium sp. BDJS002 (Prokaryotes > Bacteria > Actinomycetota > Brevibacterium)
Genes are placed on KEGG's reference pathway by orthology. The organism may not use every step.
Only part of this genome's gene assignments is listed here.
Class: Genetic Information Processing > Translation

[Genes]
* rplA (PGC08_06145): large subunit ribosomal protein L1 [K02863]
* rplJ (PGC08_06165): large subunit ribosomal protein L10 [K02864]
* rplK (PGC08_06140): large subunit ribosomal protein L11 [K02867]
* rplM (PGC08_14785): 50S ribosomal protein L13 [K02871]
* rplN (PGC08_06330): large subunit ribosomal protein L14 [K02874]
* rplO (PGC08_06370): large subunit ribosomal protein L15 [K02876]
* rplP (PGC08_06315): large subunit ribosomal protein L16 [K02878]
* rplQ (PGC08_06440): large subunit ribosomal protein L17 [K02879]
* rplR (PGC08_06355): large subunit ribosomal protein L18 [K02881]
* rplT (PGC08_12575): large subunit ribosomal protein L20 [K02887]
* rplU (PGC08_09335): large subunit ribosomal protein L21 [K02888]
* rplV (PGC08_06305): large subunit ribosomal protein L22 [K02890]
* rplW (PGC08_06290): large subunit ribosomal protein L23 [K02892]
* rplX (PGC08_06335): large subunit ribosomal protein L24 [K02895]
* PGC08_06695: 50S ribosomal protein L25/general stress protein Ctc [K02897]
* rpmA (PGC08_09340): large subunit ribosomal protein L27 [K02899]
* rpmB (PGC08_18385): large subunit ribosomal protein L28 [K02902]
* rpmC (PGC08_06320): large subunit ribosomal protein L29 [K02904]
* rplC (PGC08_06280): large subunit ribosomal protein L3 [K02906]
* rpmD (PGC08_06365): large subunit ribosomal protein L30 [K02907]
* rpmF (PGC08_13210): large subunit ribosomal protein L32 [K02911]
* rpmG (PGC08_18380): large subunit ribosomal protein L33 [K02913]
* rpmH (PGC08_19365): large subunit ribosomal protein L34 [K02914]
* rpmI (PGC08_12580): large subunit ribosomal protein L35 [K02916]
* rpmJ (PGC08_06420): large subunit ribosomal protein L36 [K02919]
* ykgO (PGC08_17305): large subunit ribosomal protein L36 [K02919]
* rplE (PGC08_06340): large subunit ribosomal protein L5 [K02931]
* rplL (PGC08_06170): large subunit ribosomal protein L7/L12 [K02935]
* rplI (PGC08_19250): large subunit ribosomal protein L9 [K02939]
* rpsA (PGC08_11020): small subunit ribosomal protein S1 [K02945]
* rpsK (PGC08_06430): small subunit ribosomal protein S11 [K02948]
* rpsL (PGC08_06255): small subunit ribosomal protein S12 [K02950]
* rpsM (PGC08_06425): small subunit ribosomal protein S13 [K02952]
* rpsN (PGC08_18375): small subunit ribosomal protein S14 [K02954]
* rpsO (PGC08_12860): small subunit ribosomal protein S15 [K02956]
* rpsP (PGC08_13085): small subunit ribosomal protein S16 [K02959]
* rpsQ (PGC08_06325): small subunit ribosomal protein S17 [K02961]
* rpsR (PGC08_19255): small subunit ribosomal protein S18 [K02963]
* rpsS (PGC08_06300): small subunit ribosomal protein S19 [K02965]
* rpsB (PGC08_13015): small subunit ribosomal protein S2 [K02967]
* rpsC (PGC08_06310): small subunit ribosomal protein S3 [K02982]
* rpsD (PGC08_11280): small subunit ribosomal protein S4 [K02986]
* rpsE (PGC08_06360): small subunit ribosomal protein S5 [K02988]
* rpsF (PGC08_19265): small subunit ribosomal protein S6 [K02990]
* rpsG (PGC08_06260): small subunit ribosomal protein S7 [K02992]
* rpsH (PGC08_06345): small subunit ribosomal protein S8 [K02994]
* rpsI (PGC08_14780): small subunit ribosomal protein S9 [K02996]
